Thiamine metabolism - Enterobacter sp. HK169
KEGG pathway enhk00730
Organism: Enterobacter sp. HK169 (Prokaryotes > Bacteria > Enterobacteria > Enterobacter)
Genes are placed on KEGG's reference pathway by orthology. The organism may not use every step.
Only part of this genome's gene assignments is listed here.
Class: Metabolism > Metabolism of cofactors and vitamins

## Thiamine biosynthesis, prokaryotes, AIR (+ DXP/tyrosine) => TMP/TPP (module M00127, complete in this genome)
1) Sulfur-carrier protein => Adenylyl-[sulfur-carrier protein]. Sulfur-carrier protein + ATP <=> Adenylyl-[sulfur-carrier protein] + Diphosphate (R07459, EC 2.7.7.73). Catalysed by sulfur carrier protein ThiS adenylyltransferase: thiF (EnteroDNA1_02990).
2) Adenylyl-[sulfur-carrier protein] => Thiocarboxy-[sulfur-carrier protein]. [Enzyme]-S-sulfanylcysteine + Adenylyl-[sulfur-carrier protein] + Reduced acceptor <=> AMP + Thiocarboxy-[sulfur-carrier protein] + [Enzyme]-cysteine + Acceptor (R07461, EC 2.8.1.4). Catalysed by tRNA uracil 4-sulfurtransferase: thiI (EnteroDNA1_03724).
3) New starting compound: L-Tyrosine => Iminoglycine. L-Tyrosine + S-Adenosyl-L-methionine + Reduced acceptor <=> Iminoglycine + 4-Cresol + 5'-Deoxyadenosine + L-Methionine + Acceptor (R10246, EC 4.1.99.19). Catalysed by 2-iminoacetate synthase: thiH (EnteroDNA1_02987).
4) 1-Deoxy-D-xylulose 5-phosphate + Iminoglycine + Thiocarboxy-[sulfur-carrier protein] => 2-[(2R,5Z)-2-Carboxy-4-methylthiazol-5(2H)-ylidene]ethyl phosphate. 1-Deoxy-D-xylulose 5-phosphate + Iminoglycine + Thiocarboxy-[sulfur-carrier protein] <=> 2-[(2R,5Z)-2-Carboxy-4-methylthiazol-5(2H)-ylidene]ethyl phosphate + Sulfur-carrier protein + 2 H2O (R10247, EC 2.8.1.10). Catalysed by thiazole synthase: thiG (EnteroDNA1_02988).
5) 2-[(2R,5Z)-2-Carboxy-4-methylthiazol-5(2H)-ylidene]ethyl phosphate => 2-(2-Carboxy-4-methylthiazol-5-yl)ethyl phosphate. Reaction R09977.
6) New starting compound: Aminoimidazole ribotide => 4-Amino-2-methyl-5-(phosphooxymethyl)pyrimidine. Aminoimidazole ribotide + S-Adenosyl-L-methionine <=> 4-Amino-2-methyl-5-(phosphooxymethyl)pyrimidine + 5'-Deoxyadenosine + L-Methionine + Formate + CO (R03472, EC 4.1.99.17). Catalysed by phosphomethylpyrimidine synthase: thiC (EnteroDNA1_02992).
7) 4-Amino-2-methyl-5-(phosphooxymethyl)pyrimidine => 4-Amino-5-hydroxymethyl-2-methylpyrimidine diphosphate. Reaction R04509.
8) 4-Amino-5-hydroxymethyl-2-methylpyrimidine diphosphate + 2-(2-Carboxy-4-methylthiazol-5-yl)ethyl phosphate => Thiamin monophosphate. 4-Amino-5-hydroxymethyl-2-methylpyrimidine diphosphate + 2-(2-Carboxy-4-methylthiazol-5-yl)ethyl phosphate <=> Thiamin monophosphate + Diphosphate + CO2 (R10712, EC 2.5.1.3). Catalysed by thiamine-phosphate pyrophosphorylase: thiE (EnteroDNA1_02991).
9) Thiamin monophosphate => Thiamin diphosphate. ATP + Thiamin monophosphate <=> ADP + Thiamin diphosphate (R00617, EC 2.7.4.16). Catalysed by thiamine-monophosphate kinase: thiL (EnteroDNA1_03719).

## Thiamine salvage pathway, HMP/HET => TMP (module M00899, complete in this genome)
1) 5-(2-Hydroxyethyl)-4-methylthiazole => 4-Methyl-5-(2-phosphooxyethyl)thiazole. ATP + 5-(2-Hydroxyethyl)-4-methylthiazole <=> ADP + 4-Methyl-5-(2-phosphooxyethyl)thiazole (R04448, EC 2.7.1.50). Catalysed by hydroxyethylthiazole kinase: thiM (EnteroDNA1_01340).
2) New starting compound: 4-Amino-5-hydroxymethyl-2-methylpyrimidine => 4-Amino-2-methyl-5-(phosphooxymethyl)pyrimidine. Reaction R03471.
3) 4-Amino-2-methyl-5-(phosphooxymethyl)pyrimidine => 4-Amino-5-hydroxymethyl-2-methylpyrimidine diphosphate. Reaction R04509.
4) 4-Amino-5-hydroxymethyl-2-methylpyrimidine diphosphate + 4-Methyl-5-(2-phosphooxyethyl)thiazole => Thiamin monophosphate. 4-Amino-5-hydroxymethyl-2-methylpyrimidine diphosphate + 4-Methyl-5-(2-phosphooxyethyl)thiazole <=> Diphosphate + Thiamin monophosphate (R03223, EC 2.5.1.3). Catalysed by thiamine-phosphate pyrophosphorylase: thiE.

## Further reactions
Thiamin monophosphate => Thiamine. Thiamin monophosphate + H2O <=> Thiamine + Orthophosphate (R02135, EC 3.1.3.1, 3.1.3.100). Catalysed by alkaline phosphatase: phoA (EnteroDNA1_03684); ribosome biogenesis GTPase / thiamine phosphate phosphatase: rsgA (EnteroDNA1_03168).
Thiamin diphosphate => Thiamin monophosphate. Thiamin diphosphate + H2O <=> Thiamin monophosphate + Orthophosphate (R00615, EC 3.6.1.-). Catalysed by ribosome biogenesis GTPase / thiamine phosphate phosphatase: rsgA.
D-Glyceraldehyde 3-phosphate + Pyruvate => 1-Deoxy-D-xylulose 5-phosphate. Pyruvate + D-Glyceraldehyde 3-phosphate <=> 1-Deoxy-D-xylulose 5-phosphate + CO2 (R05636, EC 2.2.1.7). Catalysed by 1-deoxy-D-xylulose-5-phosphate synthase: dxs_2 (EnteroDNA1_03721).
[Enzyme]-cysteine + L-Cysteine => [Enzyme]-S-sulfanylcysteine. [Enzyme]-cysteine + L-Cysteine <=> [Enzyme]-S-sulfanylcysteine + L-Alanine (R07460, EC 2.8.1.7). Catalysed by cysteine desulfurase: iscS (EnteroDNA1_01664).

## Modules complete in this genome
Thiamine biosynthesis, prokaryotes, AIR (+ DXP/tyrosine) => TMP/TPP (M00127)
Thiamine salvage pathway, HMP/HET => TMP (M00899)
